Cardiolipin Biosynthesis CL(11:0/12:0/17:0/a-25:0) (PW184815)

Organism: Homo sapiens
Category: Metabolic

Summary:
Cardiolipin (CL) is an important component of the inner mitochondrial membrane where it constitutes about 20% of the total lipid composition. It is essential for the optimal function of numerous enzymes that are involved in mitochondrial energy metabolism (Wikipedia). Cardiolipin biosynthesis occurs mainly in the mitochondria, but there also exists an alternative synthesis route for CDP-diacylglycerol that takes place in the endoplasmic reticulum. This second route may supplement this pathway. All membrane-localized enzymes are coloured dark green in the image. First, dihydroxyacetone phosphate (or glycerone phosphate) from glycolysis is used by the cytosolic enzyme glycerol-3-phosphate dehydrogenase [NAD(+)] to synthesize sn-glycerol 3-phosphate. Second, the mitochondrial outer membrane enzyme glycerol-3-phosphate acyltransferase esterifies an acyl-group to the sn-1 position of sn-glycerol 3-phosphate to form 1-acyl-sn-glycerol 3-phosphate (lysophosphatidic acid or LPA). Third, the enzyme 1-acyl-sn-glycerol-3-phosphate acyltransferase converts LPA into phosphatidic acid (PA or 1,2-diacyl-sn-glycerol 3-phosphate) by esterifying an acyl-group to the sn-2 position of the glycerol backbone. PA is then transferred to the inner mitochondrial membrane to continue cardiolipin synthesis. Fourth, magnesium-dependent phosphatidate cytidylyltransferase catalyzes the conversion of PA into CDP-diacylglycerol. Fifth, CDP-diacylglycerol--glycerol-3-phosphate 3-phosphatidyltransferase synthesizes phosphatidylglycerophosphate (PGP). Sixth, phosphatidylglycerophosphatase and protein-tyrosine phosphatase dephosphorylates PGP to form phosphatidylglycerol (PG). Last, cardiolipin synthase catalyzes the synthesis of cardiolipin by transferring a phosphatidyl group from a second CDP-diacylglycerol to PG. It requires a divalent metal cation cofactor.

References:
PMID 16678169, PMID 21173190, PMID 22409430, PMID 18238778